Chlorocyclohexane and chlorobenzene degradation - Pseudomonas sp. Os17
KEGG pathway psos00361
Organism: Pseudomonas sp. Os17 (Prokaryotes > Bacteria > other Gammaproteobacteria > Pseudomonas)
Derived from the reference map by orthology, which does not show that the pathway is active here.
Class: Metabolism > Xenobiotics biodegradation and metabolism

[Reactions]
  Chloroacetic acid => Glycolate. Chloroacetic acid + H2O <=> Glycolate + Hydrochloric acid (R05287, EC 3.8.1.2). Catalysed by 2-haloacid dehalogenase: POS17_2097.
  4-Chlorocatechol => 3-Chloro-cis,cis-muconate. 4-Chlorocatechol + Oxygen <=> 3-Chloro-cis,cis-muconate (R04258, EC 1.13.11.1). Catalysed by catechol 1,2-dioxygenase: POS17_3981.
  3-Chloro-cis,cis-muconate => Protoanemonin. 3-Chloro-cis,cis-muconate <=> Protoanemonin + Hydrochloric acid + CO2 (R05390, EC 5.5.1.1). Catalysed by muconate cycloisomerase: catB (POS17_3983).
  Tetrachlorocatechol => Tetrachloro-cis,cis-muconate. Tetrachlorocatechol + Oxygen <=> Tetrachloro-cis,cis-muconate (R09134, EC 1.13.11.1). Catalysed by catechol 1,2-dioxygenase: POS17_3981.
